Mergem of  translated to metanetx (mergem v1.1.0) (natJimenez/eukaryo_methods): Reactions with no subsystem (part 6 of 20)
Organism: an organism or community that the file does not name
886 reactions and 2881 genes.

389. oxidative DNA demethylase (MNXR186682)
   1-methyl-dAMP + 2-oxoglutarate + oxygen => dAMP + formaldehyde + succinate + CO2  (cytosol)
   Genes: gp_EGV__NINE____ONE____SIX____SIX____THREE______FOUR____SIX______ONE__ or gp_EGV__NINE____THREE____SEVEN____NINE____THREE______FOUR____SIX______ONE__ or gp_EGW__ONE____THREE____EIGHT____NINE____EIGHT______FOUR____SIX______ONE__ or gp_EGV__NINE____TWO____ZERO____ONE____ZERO______FOUR____SIX______ONE__ or gp_EGV__NINE____THREE____SEVEN____NINE____FOUR______FOUR____SIX______ONE__ or gp_EGW__ONE____FOUR____SEVEN____FIVE____ZERO______FOUR____SIX______ONE__ or gp_EGW__ONE____ZERO____SIX____TWO____THREE______FOUR____SIX______ONE__ or gp_EGW__ZERO____ONE____EIGHT____FOUR____SEVEN______FOUR____SIX______ONE__ or gp_EGW__ZERO____NINE____NINE____FIVE____EIGHT______FOUR____SIX______ONE__ or gp_EGW__ONE____ZERO____ZERO____ONE____FOUR______FOUR____SIX______ONE__

390. 2'-deoxyadenosine kinase (UTP) (MNXR118523)
   2'-deoxyadenosine + UTP <=> H+ + dAMP + UDP  (cytosol)
   Genes: gp_EGW__ZERO____ZERO____FIVE____EIGHT____ONE______FOUR____SIX______ONE__ or gp_EGW__ZERO____NINE____NINE____FIVE____SEVEN______FOUR____SIX______ONE__ or gp_EGV__NINE____EIGHT____FIVE____NINE____TWO______FOUR____SIX______ONE__

391. histone H3K4me/H3K4me2/H3K4me3 demethylase (MNXR164940)
   a [protein] N6,N6,N6-trimethyl-L-lysine + 2-oxoglutarate + oxygen => a [protein] N6,N6-dimethyl-L-lysine + succinate + formaldehyde + CO2 + H+  (cytosol)
   Genes: gp_EGW__ONE____TWO____THREE____NINE____FOUR______FOUR____SIX______ONE__ or gp_EGW__ZERO____TWO____ONE____SIX____ONE______FOUR____SIX______ONE__ or gp_EGW__ONE____THREE____EIGHT____ONE____SIX______FOUR____SIX______ONE__ or gp_EGW__ONE____TWO____THREE____NINE____THREE______FOUR____SIX______ONE__ or gp_EGW__ZERO____TWO____THREE____THREE____SIX______FOUR____SIX______ONE__ or gp_EGW__ZERO____NINE____THREE____EIGHT____EIGHT______FOUR____SIX______ONE__ or gp_EGW__ZERO____SEVEN____FOUR____SIX____ONE______FOUR____SIX______ONE__

392. oxidative DNA demethylase (MNXR183751)
   1-methyl-dATP + 2-oxoglutarate + oxygen => dATP + formaldehyde + succinate + CO2  (cytosol)
   Genes: gp_EGV__NINE____ONE____SIX____SIX____THREE______FOUR____SIX______ONE__ or gp_EGV__NINE____THREE____SEVEN____NINE____THREE______FOUR____SIX______ONE__ or gp_EGV__NINE____TWO____ZERO____ONE____ZERO______FOUR____SIX______ONE__ or gp_EGW__ONE____THREE____EIGHT____NINE____EIGHT______FOUR____SIX______ONE__ or gp_EGV__NINE____THREE____SEVEN____NINE____FOUR______FOUR____SIX______ONE__ or gp_EGW__ONE____ZERO____SIX____TWO____THREE______FOUR____SIX______ONE__ or gp_EGW__ONE____FOUR____SEVEN____FIVE____ZERO______FOUR____SIX______ONE__ or gp_EGW__ZERO____ONE____EIGHT____FOUR____SEVEN______FOUR____SIX______ONE__ or gp_EGW__ZERO____NINE____NINE____FIVE____EIGHT______FOUR____SIX______ONE__ or gp_EGW__ONE____ZERO____ZERO____ONE____FOUR______FOUR____SIX______ONE__

393. dATP phosphohydrolase (MNXR118560)
   dATP + 2 H2O => dAMP + 2 phosphate + 2 H+  (cytosol)
   Genes: gp_EGW__ZERO____SEVEN____TWO____EIGHT____TWO______FOUR____SIX______ONE__ or gp_EGW__ZERO____SEVEN____TWO____EIGHT____ONE______FOUR____SIX______ONE__ or gp_EGW__ONE____ONE____SIX____ONE____EIGHT______FOUR____SIX______ONE__ or gp_EGV__NINE____NINE____TWO____FIVE____FOUR______FOUR____SIX______ONE__ or gp_EGV__NINE____NINE____TWO____FIVE____FIVE______FOUR____SIX______ONE__

394. oxidative DNA demethylase (MNXR123422)
   N1-methyladenine + oxygen + 2-oxoglutarate => adenine + CO2 + formaldehyde + succinate  (cytosol)
   Genes: gp_EGV__NINE____ONE____SIX____SIX____THREE______FOUR____SIX______ONE__ or gp_EGV__NINE____THREE____SEVEN____NINE____THREE______FOUR____SIX______ONE__ or gp_EGV__NINE____TWO____ZERO____ONE____ZERO______FOUR____SIX______ONE__ or gp_EGW__ONE____THREE____EIGHT____NINE____EIGHT______FOUR____SIX______ONE__ or gp_EGV__NINE____THREE____SEVEN____NINE____FOUR______FOUR____SIX______ONE__ or gp_EGW__ONE____FOUR____SEVEN____FIVE____ZERO______FOUR____SIX______ONE__ or gp_EGW__ONE____ZERO____SIX____TWO____THREE______FOUR____SIX______ONE__ or gp_EGW__ZERO____ONE____EIGHT____FOUR____SEVEN______FOUR____SIX______ONE__ or gp_EGW__ZERO____NINE____NINE____FIVE____EIGHT______FOUR____SIX______ONE__ or gp_EGW__ONE____ZERO____ZERO____ONE____FOUR______FOUR____SIX______ONE__

395. oxidative DNA demethylase (MNXR123424)
   an N1-ethyladenine in DNA + 2-oxoglutarate + oxygen => an adenine in DNA + acetaldehyde + succinate + CO2  (cytosol)
   Genes: gp_EGV__NINE____ONE____SIX____SIX____THREE______FOUR____SIX______ONE__ or gp_EGV__NINE____THREE____SEVEN____NINE____THREE______FOUR____SIX______ONE__ or gp_EGW__ONE____THREE____EIGHT____NINE____EIGHT______FOUR____SIX______ONE__ or gp_EGV__NINE____TWO____ZERO____ONE____ZERO______FOUR____SIX______ONE__ or gp_EGV__NINE____THREE____SEVEN____NINE____FOUR______FOUR____SIX______ONE__ or gp_EGW__ONE____FOUR____SEVEN____FIVE____ZERO______FOUR____SIX______ONE__ or gp_EGW__ONE____ZERO____SIX____TWO____THREE______FOUR____SIX______ONE__ or gp_EGW__ZERO____ONE____EIGHT____FOUR____SEVEN______FOUR____SIX______ONE__ or gp_EGW__ZERO____NINE____NINE____FIVE____EIGHT______FOUR____SIX______ONE__ or gp_EGW__ONE____ZERO____ZERO____ONE____FOUR______FOUR____SIX______ONE__

396. ETHANOLAMINE-PHOSPHATE-PHOSPHO-LYASE-RXN (MNXR105311)
   H2O + O-phosphoethanolamine <=> ammonium + phosphate + acetaldehyde  (cytosol)
   Genes: gp_EGW__ONE____ZERO____FOUR____FOUR____SEVEN______FOUR____SIX______ONE__ or gp_EGW__ZERO____THREE____ZERO____THREE____EIGHT______FOUR____SIX______ONE__

397. RXN-7980 (MNXR122099)
   25-hydroxycholesterol + a reduced [NADPH-hemoprotein reductase] + oxygen => 7α,25-dihydroxycholesterol + an oxidized [NADPH-hemoprotein reductase] + H2O  (cytosol)
   Genes: gp_EGV__NINE____FIVE____EIGHT____ONE____TWO______FOUR____SIX______ONE__ or gp_EGW__ONE____TWO____FIVE____FOUR____EIGHT______FOUR____SIX______ONE__

398. amine sulfotransferase (MNXR115717)
   3'-phosphoadenylyl-sulfate + a primary amine => adenosine 3',5'-bisphosphate + a sulfamate + 2 H+  (cytosol)
   Genes: gp_EGW__ONE____TWO____EIGHT____FIVE____THREE______FOUR____SIX______ONE__ or gp_EGW__ZERO____EIGHT____THREE____THREE____SEVEN______FOUR____SIX______ONE__

399. holo-[acyl-carrier-protein] synthase (MNXR116452)
   an apo-AsbD acyl-carrier protein + coenzyme A <=> adenosine 3',5'-bisphosphate + a holo-[AsbD acyl-carrier protein] + H+  (cytosol)
   Genes: gp_EGV__NINE____TWO____EIGHT____SEVEN____FOUR______FOUR____SIX______ONE__ or gp_EGW__ZERO____NINE____SIX____FOUR____NINE______FOUR____SIX______ONE__

400. holo-[acyl-carrier-protein] synthase (MNXR116633)
   an apo-[VibB aryl-carrier protein] + coenzyme A <=> a holo-[VibB aryl-carrier protein] + adenosine 3',5'-bisphosphate + H+  (cytosol)
   Genes: gp_EGV__NINE____TWO____EIGHT____SEVEN____FOUR______FOUR____SIX______ONE__ or gp_EGW__ZERO____NINE____SIX____FOUR____NINE______FOUR____SIX______ONE__

401. holo-[acyl-carrier-protein] synthase (MNXR120358)
   an apo-[LYS2 L-2-aminoadipyl-carrier-protein] + coenzyme A <=> adenosine 3',5'-bisphosphate + a holo-[LYS2 L-2-aminoadipyl-carrier-protein] + H+  (cytosol)
   Genes: gp_EGV__NINE____TWO____EIGHT____SEVEN____FOUR______FOUR____SIX______ONE__ or gp_EGW__ZERO____NINE____SIX____FOUR____NINE______FOUR____SIX______ONE__

402. sulfuric ester hydrolase (MNXR115720)
   an aryl sulfate + H2O => a phenol + sulfate + H+  (cytosol)
   Genes: gp_EGW__ZERO____NINE____NINE____THREE____NINE______FOUR____SIX______ONE__ or gp_EGV__NINE____FOUR____ZERO____SEVEN____THREE______FOUR____SIX______ONE__ or gp_EGW__ZERO____SIX____NINE____SEVEN____ZERO______FOUR____SIX______ONE__ or gp_EGW__ONE____FOUR____FIVE____FOUR____ZERO______FOUR____SIX______ONE__ or gp_EGW__ONE____ONE____NINE____FIVE____TWO______FOUR____SIX______ONE__ or gp_EGW__ONE____TWO____SEVEN____EIGHT____SIX______FOUR____SIX______ONE__ or gp_EGW__ZERO____NINE____TWO____SEVEN____FOUR______FOUR____SIX______ONE__ or gp_EGV__NINE____FOUR____SIX____EIGHT____SIX______FOUR____SIX______ONE__ or gp_EGV__NINE____EIGHT____FOUR____ZERO____ONE______FOUR____SIX______ONE__ or gp_EGW__ZERO____FOUR____TWO____ONE____EIGHT______FOUR____SIX______ONE__ or gp_EGV__NINE____SEVEN____SIX____SIX____ONE______FOUR____SIX______ONE__ or gp_EGV__NINE____FIVE____SIX____THREE____SIX______FOUR____SIX______ONE__ or gp_EGW__ZERO____NINE____NINE____FOUR____ZERO______FOUR____SIX______ONE__

403. aspartoacylase (MNXR146966)
   an N-acyl-L-aspartate + H2O => L-aspartate + a carboxylate  (cytosol)
   Genes: gp_EGW__ONE____TWO____THREE____SIX____FIVE______FOUR____SIX______ONE__

404. ATP adenylyltransferase (MNXR95435)
   H+ + ATP + ADP <=> phosphate + P1,P4-bis(5'-adenosyl) tetraphosphate  (cytosol)
   Genes: gp_EGW__ONE____TWO____NINE____SEVEN____FIVE______FOUR____SIX______ONE__

405. adenosine-phosphate deaminase (MNXR190722)
   ATP + H2O + H+ <=> ammonium + ITP  (cytosol)
   Genes: gp_EGW__ONE____ZERO____ZERO____ONE____SEVEN______FOUR____SIX______ONE__ or gp_EGW__ZERO____EIGHT____SEVEN____TWO____SIX______FOUR____SIX______ONE__ or gp_EGV__NINE____SEVEN____ZERO____ZERO____FIVE______FOUR____SIX______ONE__